One subsystem of modelGb1_bin43 (Angione-Lab/XTREAM-WP2-metabolic-modelling), a genome-scale metabolic model of an organism or community that the file does not name: 3 reactions and 4 genes.
The model file names no subsystems; reactions are grouped by the subsystem or pathway that their identifiers have in BiGG, VMH, KEGG or MetaCyc, so a group may be only a fragment of its pathway.

- (R)-3-Hydroxybutyryl-CoA ⇌ Crotonoyl-CoA + H2O in the cytosol. (3R)-3-Hydroxybutanoyl-CoA hydro-lyase (EC 4.2.1.55), encoded by NODE_23308_length_3848_cov_25_997100 or NODE_66712_length_2061_cov_26_440179. MetaNetX MNXR94890.
- Glycine + H2O + O2 → Glyoxylate + Hydrogen peroxide + Ammonium in the cytosol. Glycine oxidase (EC 1.4.3.19, 1.4.3.3), encoded by NODE_88000_length_1735_cov_23_537500. Rhea 11532, 11533; KEGG R00366; MetaNetX MNXR100352.
- Glyoxylate + L-Serine ⇌ Glycine + Hydroxypyruvate in the cytosol. Serine-glyoxilate aminotransferase (EC 2.6.1.45), encoded by NODE_9029_length_6556_cov_22_088602. Rhea 19125, 19126; KEGG R00588; MetaNetX MNXR104361.

Genes: NODE_88000_length_1735_cov_23_537500, NODE_23308_length_3848_cov_25_997100, NODE_66712_length_2061_cov_26_440179, NODE_9029_length_6556_cov_22_088602

Subsystem: Glyoxylate and dicarboxylate metabolism